Gut microbiome atlas model msp_1578c, a genome-scale metabolic model of Bacteroides oleiciplenus (metagenomic species pangenome msp_1578c): subsystems with one or two reactions
The model file names no subsystems; reactions are grouped by the subsystem or pathway that their identifiers have in BiGG, VMH, KEGG or MetaCyc, so a group may be only a fragment of its pathway.

- H2O + PPi => 2 Phosphate + 2 H+ in the cytosol. Pyrophosphate phosphohydrolase (EC 3.6.1.1), no gene assigned.
Subsystem: (aminomethyl)phosphonate degradation

- 2 Putrescine <=> NH3 + Homospermidine in the cytosol. Putrescine:putrescine 4-aminobutyltransferase (ammonia-forming) (EC 2.5.1.44), no gene assigned.
- PLCT + (E)-Cinnamoyl-CoA <=> (E)-Cinnamate + (R)-Phenyllactyl-CoA in the cytosol. (E)-cinnamoyl-CoA:(R)-phenyllactate CoA-transferase (EC 2.8.3.17), no gene assigned.
Subsystem: Tropane, piperidine and pyridine alkaloid biosynthesis

- NAD + CoA + Pyruvate => NADH + CO2 + Acetyl-CoA in the cytosol. pyruvate:NAD+ 2-oxidoreductase (CoA-acetylating) (EC 1.2.4.1, 1.8.1.4, 2.3.1.12, 1.2.1.51), no gene assigned.
Subsystem: pyruvate fermentation to acetate and lactate I

- Phosphate + Acetyl-CoA + H+ <=> CoA + Acetylphosphate in the cytosol. Acetyl-CoA:orthophosphate acetyltransferase (EC 2.3.1.8), no gene assigned.
- ADP + Acetylphosphate => ATP + Acetate + H+ in the cytosol. ATP:acetate phosphotransferase (EC 2.7.2.1, 2.7.2.15), no gene assigned.
Subsystem: Taurine and hypotaurine metabolism

- 2 O2- => O2 + H2O2 in the cytosol. Superoxide:superoxide oxidoreductase (EC 1.15.1.1), no gene assigned.
Subsystem: superoxide radicals degradation

- H2O + Glucose-1-phosphate => Phosphate + D-Glucose + H+ in the cytosol. D-Glucose-1-phosphate phosphohydrolase (EC 3.1.3.10), no gene assigned.
Subsystem: glucose and glucose-1-phosphate degradation

- MTTL + O-Acetyl-L-homoserine => Acetate + L-Methionine + H+ in the cytosol. O-Acetyl-L-homoserine acetate-lyase (adding methanethiol) (EC 2.5.1.49, 4.2.99.10), no gene assigned.
Subsystem: S-methyl-5-thio-alpha-D-ribose 1-phosphate degradation II

- NADP + D-glucose-6-phosphate <=> NADPH + H+ + 6-phospho-D-glucono-1-5-lactone in the cytosol. D-Glucose-6-phosphate:NADP+ 1-oxoreductase (EC 1.1.1.49), no gene assigned.
Subsystem: pentose phosphate pathway (oxidative branch) I

- ATP + CoA + H+ + Propionate => PPi + AMP + Propionyl-CoA in the cytosol. Propanoate:CoA ligase (AMP-forming) (EC 6.2.1.17, 6.2.1.1), no gene assigned.
Subsystem: beta-alanine biosynthesis II

- Phosphoenolpyruvate + Glycerone => Pyruvate + Glycerone-phosphate in the cytosol. Phosphoenolpyruvate:glycerone phosphotransferase (EC 2.7.1.121), no gene assigned.
Subsystem: glycerol degradation V

- H2O + Choline sulfate => Sulfate + H+ + Choline in the cytosol. Choline sulfate sulfohydrolase (EC 3.1.6.6), no gene assigned.
Subsystem: choline-O-sulfate degradation

- HMG-CoA <=> Acetyl-CoA + Acetoacetate in the cytosol. (S)-3-Hydroxy-3-methylglutaryl-CoA acetoacetate-lyase (EC 4.1.3.4), no gene assigned.
- NAD + (R)-3-Hydroxybutanoate <=> NADH + H+ + Acetoacetate in the cytosol. (R)-3-Hydroxybutanoate:NAD+ oxidoreductase (EC 1.1.1.30), no gene assigned.
Subsystem: Synthesis and degradation of ketone bodies

- UDP-galactose + Undecaprenylphosphate <=> UMP + alpha-D-Galactosyl-diphosphoundecaprenol in the cytosol. UDP galactose:undecaprenyl-phosphate galactose phosphotransferase (EC 2.7.8.6), no gene assigned.
Subsystem: succinoglycan biosynthesis

- D-Arabinose <=> D-Ribulose in the cytosol. D-Arabinose ketol-isomerase (EC 5.3.1.3), no gene assigned.
Subsystem: D-arabinose degradation II

- NADH + H+ + 5-Dehydrogluconate => NAD + GLCN in the cytosol. D-Gluconate:NAD+ 5-oxidoreductase (EC 1.1.1.69), no gene assigned.
- NADPH + H+ + 5-Dehydrogluconate => NADP + GLCN in the cytosol. D-Gluconate:NADP+ 5-oxidoreductase (EC 1.1.1.69), no gene assigned.
Subsystem: L-idonate degradation

- ATP + Sedoheptulose7-phosphate => ADP + Sedoheptulose 1,7-bisphosphate in the cytosol. ATP:Sedoheptulose 7-phosphate 1-phosphotransferase (EC 2.7.1.11), no gene assigned.
Subsystem: sedoheptulose bisphosphate bypass

- Putrescine + Spermidine <=> 1,3-Propanediamine + Homospermidine in the cytosol. Spermidine:putrescine 4-aminobutyltransferase (EC 2.5.1.45, 2.5.1.44), no gene assigned.
Subsystem: homospermidine biosynthesis

- Pyruvate + L-Aspartate4-semialdehyde => 2 H2O + H+ + Dihydrodipicolinate in the cytosol. L-Aspartate-4-semialdehyde hydro-lyase (adding pyruvate and (EC 4.2.1.52), no gene assigned.
Subsystem: L-lysine biosynthesis I

- ATP + CoA + Itaconate <=> ADP + Phosphate + Itaconyl-CoA in the cytosol. Itaconate:CoA ligase (ADP-forming) (EC 6.2.1.5), no gene assigned.
- Succinyl-CoA + Itaconate <=> Succinate + Itaconyl-CoA in the cytosol. Succinyl-CoA:citramalate CoA-transferase (EC 2.8.3.7), no gene assigned.
Subsystem: C5-Branched dibasic acid metabolism

- H2O + (R)-Amygdalin => D-Glucose + (R)-Prunasin in the cytosol. amygdalin beta-glucosidase (EC 3.2.1.117), no gene assigned.
- H2O + (R)-Prunasin => D-Glucose + Mandelonitrile in the cytosol. (R)-Prunasin beta-D-glucohydrolase (EC 3.2.1.118), no gene assigned.
Subsystem: Cyanoamino acid metabolism

- NADP + Hg => NADPH + H+ + Hg2+ in the cytosol. Hg:NADP+ oxidoreductase (EC 1.16.1.1), no gene assigned.
Subsystem: phenylmercury acetate degradation

- 2 H2O + NAD + Glucurone => NADH + 3 H+ + D-Glucarate in the cytosol. D-Glucuronolactone:NAD+ oxidoreductase (EC 1.2.1.3), no gene assigned.
- NAD + L-Galactose <=> NADH + H+ + L-Galactono-1,4-lactone in the cytosol. rxn07490 (EC 1.1.1.122), no gene assigned.
Subsystem: Ascorbate and aldarate metabolism

- H2O + Cephalosporin C => Acetate + H+ + Deacetylcephalosporin C in the cytosol. Cephalosporin-C acetylhdrolase (EC 3.1.1.41), no gene assigned.
- H2O + Penam => H+ + Penicilloic acid in the cytosol. Penicillin hydrolase (EC 3.5.2.6), no gene assigned.
Subsystem: Penicillin and cephalosporin biosynthesis

- NADH + H+ + D-Lactaldehyde => NAD + (R)-1,2-Propanediol in the cytosol. (R)-Propane-1,2-diol:NAD+ oxidoreductase (EC 1.1.1.77), no gene assigned.
Subsystem: methylglyoxal degradation VI

- O-Acetyl-L-serine + Selenide <=> Acetate + H+ + Selenocysteine in the cytosol. O3-Acetyl-L-serine acetate-lyase (adding hydrogen sulfide) (EC 2.5.1.47), no gene assigned.
Subsystem: superpathway of seleno-compound metabolism

- H2O + 3-Ketolactose => beta-D-Glucose + 3-Keto-beta-D-galactose in the cytosol. 3-Ketolactose galactohydrolase (EC 3.2.1.23), no gene assigned.
Subsystem: lactose degradation II

- H2O + beta-D-Glucosyl-2-coumarinate => D-Glucose + 2-Coumarinate in the cytosol. beta-D-Glucosyl-2-coumarinate glucohydrolase (EC 3.2.1.21), no gene assigned.
- S-Adenosyl-L-methionine + 5-Hydroxyferuloyl-CoA <=> S-Adenosyl-homocysteine + H+ + Sinapoyl-CoA in the cytosol. S-adenosyl-L-methionine:caffeoyl-CoA 3-O-methyltransferase (EC 2.1.1.104), no gene assigned.
Subsystem: Phenylpropanoid biosynthesis

- NADPH + H+ + Chinone => NADP + Quinol in the cytosol. NADPH:p-benzoquinone oxidoreductase (EC 1.6.5.6, 1.6.5.2), no gene assigned.
Subsystem: Aminobenzoate degradation

- NADPH + H+ + Acetoacetyl-CoA => NADP + 3-Hydroxybutanoyl-CoA in the cytosol. (S)-3-Hydroxybutanoyl-CoA:NADP+ oxidoreductase (EC 1.1.1.157), no gene assigned.
Subsystem: acetyl-CoA fermentation to butanoate II

- NADH + FMN + H+ => NAD + FMNH2 in the cytosol. FMNH2:NAD+ oxidoreductase (EC 1.5.1.29), no gene assigned.
- NADPH + FMN + H+ => NADP + FMNH2 in the cytosol. FMNH2:NADP+ oxidoreductase (EC 1.5.1.29), no gene assigned.
Subsystem: Butirosin and neomycin biosynthesis

- H2O + NAD + Perillaldehyde => NADH + 2 H+ + Perillic acid in the cytosol. Aldehyde:NAD+ oxidoreductase (EC 1.2.1.3), no gene assigned.
Subsystem: Limonene and pinene degradation

- 2-Oxoglutarate + dTDP-3-amino-3,6-dideoxy-D-glucose => L-Glutamate + dTDP-3-oxo-6-deoxy-D-glucose in the cytosol. rxn04285 (EC 2.6.1.89), no gene assigned.
- 2-Oxoglutarate + dTDP-3-amino-3,4,6-trideoxy-D-glucose => L-Glutamate + dTDP-3-oxo-4,6-dideoxy-D-glucose in the cytosol. rxn04288 (EC 2.6.1.-), no gene assigned.
Subsystem: Polyketide sugar unit biosynthesis

- ribose-5-phosphate + Aminofructose 6-phosphate => Sedoheptulose7-phosphate + Iminoerythrose 4-phosphate in the cytosol. sedoheptulose-7-phosphate:D-glyceraldehyde-3-phosphate (EC 2.2.1.1), no gene assigned.
Subsystem: Biosynthesis of ansamycins

- FADH2 + 5-Carboxy-2-pentenoyl-CoA => FAD + Adipyl-CoA in the cytosol. dicarboxylate acyl-coa dehydrogenase (c6:0) (EC 1.3.99.-), no gene assigned.
Subsystem: Caprolactam degradation

- GDP-4-dehydro-D-rhamnose <=> GDP-4-keto-6-L-deoxygalactose in the cytosol. rxn04865 (EC 1.1.1.271), no gene assigned.
Subsystem: colanic acid building blocks biosynthesis

- S-Adenosyl-L-methionine + Sarcosine => S-Adenosyl-homocysteine + H+ + Dimethylglycine in the cytosol. S-adenosyl-L-methionine:sarcosine N-methyltransferase (EC 2.1.1.156, 2.1.1.157), no gene assigned.
- S-Adenosyl-homocysteine + H+ + BET => S-Adenosyl-L-methionine + Dimethylglycine in the cytosol. S-adenosyl-L-methionine:N,N-dimethylglycine N-methyltransferase (EC 2.1.1.157), no gene assigned.
Subsystem: glycine betaine biosynthesis IV (from glycine)

- Phosphate + H+ + 2-alpha-D-Glucosyl-D-glucose <=> D-Glucose + beta-D-Glucose 1-phosphate in the cytosol. 2-alpha-D-glucosyl-D-glucose:phosphate beta-D-glucosyltransferase (EC 2.4.1.230), no gene assigned.
Subsystem: kojibiose degradation

- ATP + CoA + H+ + Myristic acid => PPi + AMP + Myristoyl-CoA in the cytosol. fatty-acid--CoA ligase (tetradecanoate) (EC 6.2.1.3), no gene assigned.
Subsystem: long-chain fatty acid activation

- GDP-mannose + Dolichyl phosphate <=> GDP + Dolichyl phosphate D-mannose in the cytosol. GDPmannose:dolichyl-phosphate O-beta-D-mannosyltransferase (EC 2.4.1.83), no gene assigned.
Subsystem: N-Glycan biosynthesis

- D-Ornithine + 2-Oxo acid <=> H+ + 2-Oxo-5-aminovalerate + D-Amino acid in the cytosol. D-Ornithine:2-oxoglutarate aminotransferase (EC 2.6.1.21), no gene assigned.
- D-Arginine + 2-Oxo acid <=> H+ + 2-Oxo-5-guanidinopentanoate + D-Amino acid in the cytosol. D-Arginine:2-oxoglutarate aminotransferase (EC 2.6.1.21), no gene assigned.
Subsystem: D-Arginine and D-ornithine metabolism

- Acyl-CoA + 1-Alkyl-sn-glycero-3-phosphate => CoA + 2-Acyl-1-alkyl-sn-glycero-3-phosphate in the cytosol. Acetyl-CoA:1-alkyl-sn-glycero-3-phosphate 2-O-acetyltransferase (EC 2.3.1.51), no gene assigned.
Subsystem: Ether lipid metabolism

- H2O + GM2 => N-Acetyl-D-chondrosamine + GM3 in the cytosol. N-Acetyl-D-galactosaminyl-(N-acetylneuraminyl)-D-galactosyl-D- (EC 3.2.1.52), no gene assigned.
Subsystem: Glycosphingolipid biosynthesis - ganglio series

- 2 ATP + NH3 + H2CO3 => 2 ADP + Phosphate + H+ + Carbamoylphosphate in the cytosol. rxn07456 (EC 6.3.5.5), no gene assigned.
Subsystem: UREA CYCLE

- NADPH + H+ + 3-Oxostearoyl-CoA => NADP + 3-Hydroxystearoyl-CoA in the cytosol. rxn07573 (EC 1.1.1.-), no gene assigned.
Subsystem: Biosynthesis of unsaturated fatty acids

- NAD + CoA + 2-Oxoglutarate => NADH + CO2 + Succinyl-CoA in the cytosol. 2-Oxogluterate dehydrogenase (EC 1.2.4.2, 1.8.1.4, 2.3.1.61), no gene assigned.
Subsystem: superpathway of cytosolic glycolysis (plants), pyruvate dehydrogenase and TCA cycle

- NADPH + H+ + 2-Aceto-2-hydroxybutanoate => NADP + 2,3-Dihydroxy-3-methylvalerate in the cytosol. ketol-acid reductoisomerase (2-Acetolactate) (EC 1.1.1.86), no gene assigned.
Subsystem: superpathway of branched chain amino acid biosynthesis

- Acetyl-CoA + Spermidine => CoA + H+ + N1-Acetylspermidine in the cytosol. Spermidine acetyltransferase (EC 2.3.1.57), no gene assigned.
Subsystem: spermine and spermidine degradation I

- Glycerol-3-phosphate + strcoa => CoA + 1-octadecanoyl-sn-glycerol 3-phosphate in the cytosol. stearoyl-glycerol-3-phosphate O-acyltransferase (EC 2.3.1.15), no gene assigned.
Subsystem: superpathway of phospholipid biosynthesis I (bacteria)

- GSH + R-CN <=> H+ + HCN + R-S-Glutathione in the cytosol. Glutathione S-transferase (EC 2.5.1.18), no gene assigned.
Subsystem: Fluorobenzoate degradation

- H2O + O2 + S-Sulfanylglutathione => GSH + Sulfite in the cytosol. S-sulfanylglutathione:oxygen oxidoreductase (EC 1.13.11.18), no gene assigned.
Subsystem: sulfide oxidation III (persulfide dioxygenase)

- NADP + L-Sorbosonate <=> NADPH + H+ + 2,5-diketo-D-gluconate in the cytosol. 2-dehydro-L-idonate:NADP+ 5-oxidoreductase (EC 1.1.1.274), no gene assigned.
Subsystem: ketogluconate metabolism

- ADP [cytosol] + Phosphate [cytosol] + 4 H+ [extracellularC] => H2O [cytosol] + ATP [cytosol] + 3 H+ [cytosol]. ATP synthase (four protons for one ATP) (periplasm) (EC 3.6.3.14, 7.1.2.2), no gene assigned.
Subsystem: ATP biosynthesis

- ADP + Phosphate + Isovaleryl-CoA => ATP + CoA + Isovaleric acid in the cytosol. 4-Methyl-2-oxopentanoate:NAD+ oxidoreductase (EC 1.2.1.25), no gene assigned.
Subsystem: L-leucine degradation I